Porphyrin and chlorophyll metabolism in an organism or community that the file does not name
Subsystem of Tepidimicrobiaceae_MAG_04_testmultiplegenomes (TheMEMOLab/SalmonMicrobialGenomeAtlas_SMGA), a genome-scale metabolic model of an organism or community that the file does not name. It holds 16 reactions and 5 genes.
The model file names no subsystems; reactions are grouped by the subsystem or pathway that their identifiers have in BiGG, VMH, KEGG or MetaCyc, so a group may be only a fragment of its pathway.

1. 5 aminolevulinate hydro lyase adding 5 aminolevulinate and cyclizing porphobilinogen forming (R_rxn00029), EC 4.2.1.24
   2 5-Amino-4-oxopentanoate => 2 H2O + H+ + Porphobilinogen  (cytosol)
   Genes: unknown gene

2. porphobilinogen 4 2 carboxyethyl 3 carboxymethylpyrrol 2 ylmethyltransferase hydrolysing (R_rxn00060), EC 2.5.1.61, 4.3.1.8
   H2O + 4 Porphobilinogen => 4 Ammonium + Hydroxymethylbilane  (cytosol)
   Genes: unknown gene

3. Hydroxymethylbilane hydro lyasecyclizing (R_rxn02264), EC 4.2.1.75
   Hydroxymethylbilane => H2O + Uroporphyrinogen III  (cytosol)
   Genes: unknown gene

4. S adenosyl L methionine uroporphyrin III C methyltransferase (R_rxn02287), EC 2.1.1.107
   2 S-Adenosyl-L-methionine + Uroporphyrinogen III => H+ + 2 S-Adenosyl-L-homocysteine + Dihydrosirohydrochlorin  (cytosol)
   Genes: unknown gene

5. S Adenosyl L methionine uroporphyrin III C methyltransferase (R_rxn02774), EC 1.3.1.76
   NAD+ + Dihydrosirohydrochlorin => 2 H+ + NADH + Sirohydrochlorin  (cytosol)
   Genes: unknown gene

6. S Adenosyl L methionine uroporphyrin III C methyltransferase (R_rxn02056), EC 4.99.1.4
   Fe2+ + Sirohydrochlorin => 2 H+ + Siroheme  (cytosol)
   Genes: unknown gene

7. ATP cobIalamin Co beta adenosyltransferase (R_rxn01084), EC 2.5.1.17
   ATP + Cob(I)alamin => Inorganic triphosphate + Adenosylcobalamin  (cytosol)
   Genes: Tepidimicrobiaceae_MAG_04__testmultiplegenomes.RAST.CDS.996 or Tepidimicrobiaceae_MAG_04__testmultiplegenomes.RAST.CDS.777

8. R05223 (R_rxn03538), EC 2.7.8.26
   N1-(alpha-D-ribosyl)-5,6-dimethylbenzimidazole + Adenosine-GDP-cobinamide <=> H+ + GMP + Adenosylcobalamin  (cytosol)
   Genes: Tepidimicrobiaceae_MAG_04__testmultiplegenomes.RAST.CDS.736

9. Nicotinate nucleotide dimethylbenzimidazole phospho D ribosyltransferase (R_rxn02897), EC 2.4.2.21
   Nicotinate D-ribonucleotide + 5,6-Dimethylbenzimidazole => H+ + Nicotinate + N1-(5-Phospho-alpha-D-ribosyl)-5,6-dimethylbenzimidazole  (cytosol)
   Genes: unknown gene

10. R04594 (R_rxn03150), EC 3.1.3.73
   H2O + N1-(5-Phospho-alpha-D-ribosyl)-5,6-dimethylbenzimidazole => Phosphate + N1-(alpha-D-ribosyl)-5,6-dimethylbenzimidazole  (cytosol)
   Genes: unknown gene

11. ATP cobIyrinic acid a c diamide Cobeta adenosyltransferase (R_rxn03535), EC 2.5.1.17
   ATP + H+ + Cob(I)yrinate a,c diamide => Inorganic triphosphate + Adenosyl cobyrinate diamide  (cytosol)
   Genes: Tepidimicrobiaceae_MAG_04__testmultiplegenomes.RAST.CDS.996 or Tepidimicrobiaceae_MAG_04__testmultiplegenomes.RAST.CDS.777

12. R05225 (R_rxn03540), EC 6.3.5.10
   4 ATP + 4 H2O + 4 L-Glutamine + Adenosyl cobyrinate diamide => 4 H+ + 4 ADP + 4 Phosphate + 4 L-Glutamate + Adenosyl-cobyric acid  (cytosol)
   Genes: Tepidimicrobiaceae_MAG_04__testmultiplegenomes.RAST.CDS.738

13. ATP cobinamide Cobeta adenosyltransferase (R_rxn05029), EC 2.5.1.17
   ATP + H+ + Cobinamide => Inorganic triphosphate + Adenosyl cobinamide  (cytosol)
   Genes: Tepidimicrobiaceae_MAG_04__testmultiplegenomes.RAST.CDS.996 or Tepidimicrobiaceae_MAG_04__testmultiplegenomes.RAST.CDS.777

14. R05221 (R_rxn03536), EC 2.7.1.156
   ATP + Adenosyl cobinamide => H+ + ADP + Adenosyl cobinamide phosphate  (cytosol)
   Genes: Tepidimicrobiaceae_MAG_04__testmultiplegenomes.RAST.CDS.735

15. R05222 (R_rxn03537), EC 2.7.7.62
   GTP + Adenosyl cobinamide phosphate => H+ + Diphosphate + Adenosine-GDP-cobinamide  (cytosol)
   Genes: Tepidimicrobiaceae_MAG_04__testmultiplegenomes.RAST.CDS.735

16. R06558 (R_rxn04413), EC 2.7.1.156
   GTP + Adenosyl cobinamide => H+ + GDP + Adenosyl cobinamide phosphate  (cytosol)
   Genes: Tepidimicrobiaceae_MAG_04__testmultiplegenomes.RAST.CDS.735

Genes: Tepidimicrobiaceae_MAG_04__testmultiplegenomes.RAST.CDS.996, Tepidimicrobiaceae_MAG_04__testmultiplegenomes.RAST.CDS.777, Tepidimicrobiaceae_MAG_04__testmultiplegenomes.RAST.CDS.735, Tepidimicrobiaceae_MAG_04__testmultiplegenomes.RAST.CDS.736, Tepidimicrobiaceae_MAG_04__testmultiplegenomes.RAST.CDS.738